One subsystem of Path2Models BMID000000140843, a genome-scale metabolic model of Staphylococcus aureus (strain JH1): 5 reactions and 5 genes.
The model assigns no subsystems; reactions are grouped by the KEGG pathway of their KEGG reaction, so a group may be only a fragment of its pathway. Arrows are two-way because the pipeline did not curate directions.

- 3,4-dihydroxyphenylethyleneglycol + NAD(+) <-> H(+) + NADH(2-) + 3,4-dihydroxymandelaldehyde in the intracellular. 3,4-dihydroxyphenylethyleneglycol:NAD+ oxidoreductase (EC 1.1.1.1), encoded by SaurJH1_0139 or SaurJH1_0643.
- (3E)-5-oxopent-3-ene-1,2,5-tricarboxylate <-> 5-Carboxy-2-oxohept-3-enedioate in the intracellular. 5-Carboxymethyl-2-hydroxymuconate delta2,delta4-2-oxo,delta3-isomerase (EC 5.3.3.10), encoded by SaurJH1_0987.
- 2-oxoglutarate + L-tyrosine zwitterion <-> 3-(4-hydroxyphenyl)pyruvate + L-glutamate in the intracellular. L-tyrosine:2-oxoglutarate aminotransferase (EC 2.6.1.1, 2.6.1.5, 2.6.1.57, 2.6.1.9), encoded by SaurJH1_0764 or SaurJH1_2758.
- H(+) + H2O + dioxygen + L-tyrosine zwitterion <-> H(+) + NH4(+) + 3-(4-hydroxyphenyl)pyruvate + hydrogen peroxide in the intracellular. L-Tyrosine:oxygen oxidoreductase (deaminating) (EC 1.4.3.2), encoded by SaurJH1_0764 or SaurJH1_2758.
- pyruvate + L-tyrosine zwitterion <-> 3-(4-hydroxyphenyl)pyruvate + L-alanine zwitterion in the intracellular. L-tyrosine:pyruvate aminotransferase (EC 2.6.1.58), encoded by SaurJH1_0764 or SaurJH1_2758.

Subsystem: Tyrosine metabolism